Klebsiella_oxytoca_Metacyc (JunGeng/Microbiota-D3): S-adenosyl-L-methionine cycle I
Organism: Klebsiella oxytoca
3 reactions and 3 genes.

1. S-adenosylhomocysteine nucleosidase (ADENOSYLHOMOCYSTEINE-NUCLEOSIDASE-RXN), EC 3.2.2.9
   S-adenosyl-L-homocysteine + H2O -> adenine + S-ribosyl-L-homocysteine  (system)
   Genes: WP_014227993.1

2. S-ribosylhomocysteine lyase (RIBOSYLHOMOCYSTEINASE-RXN), EC 4.4.1.21
   S-ribosyl-L-homocysteine -> autoinducer 2 + L-homocysteine  (system)
   Genes: luxS [WP_004104795.1]

3. cobalamin-independent homocysteine transmethylase;cobalamin-independent methionine synthase;5-methyltetrahydropteroyltriglutamate:homocysteine S-methyltransferase;homocysteine methyltransferase (HOMOCYSMET-RXN), EC 2.1.1.14
   5-methyltetrahydropteroyl tri-L-glutamate + L-homocysteine <-> tetrahydropteroyl tri-L-glutamate + L-methionine  (system)
   Genes: WP_047722753.1

Genes: WP_047722753.1, WP_014227993.1, luxS